A KEGG organism pathway
Organism: Gordonia sp. NB41Y (Prokaryotes > Bacteria > Actinomycetota > Gordonia)
The steps and any description are KEGG's general ones. This genome's genes are matched to them by orthology.
Only part of this genome's gene assignments is listed here.

Reaction sequence 1 (genes listed for only part of it)
Step 1: 5-Phospho-alpha-D-ribose 1-diphosphate + L-Glutamine => 5-Phosphoribosylamine. 5-Phosphoribosylamine + Diphosphate + L-Glutamate <=> L-Glutamine + 5-Phospho-alpha-D-ribose 1-diphosphate + H2O (R01072, EC 2.4.2.14). Catalysed by amidophosphoribosyltransferase: purF (Q9K23_18120).
Step 2: 5-Phosphoribosylamine => 5'-Phosphoribosylglycinamide. Reaction R04144.
Step 3: 5'-Phosphoribosylglycinamide => 5'-Phosphoribosyl-N-formylglycinamide. Reaction R04325 or R06974.
Step 4: 5'-Phosphoribosyl-N-formylglycinamide => 2-(Formamido)-N1-(5'-phosphoribosyl)acetamidine. ATP + 5'-Phosphoribosyl-N-formylglycinamide + L-Glutamine + H2O <=> ADP + Orthophosphate + 2-(Formamido)-N1-(5'-phosphoribosyl)acetamidine + L-Glutamate (R04463, EC 6.3.5.3). Catalysed by phosphoribosylformylglycinamidine synthase subunit PurQ / glutaminase: purQ (Q9K23_17585); phosphoribosylformylglycinamidine synthase subunit PurL: purL (Q9K23_18075).
Step 5: 2-(Formamido)-N1-(5'-phosphoribosyl)acetamidine => Aminoimidazole ribotide. ATP + 2-(Formamido)-N1-(5'-phosphoribosyl)acetamidine <=> ADP + Orthophosphate + Aminoimidazole ribotide (R04208, EC 6.3.3.1). Catalysed by phosphoribosylformylglycinamidine cyclo-ligase: purM (Q9K23_18125).
Step 6: Aminoimidazole ribotide => 5-Carboxyamino-1-(5-phospho-D-ribosyl)imidazole. Reaction R07404.
Step 7: 5-Carboxyamino-1-(5-phospho-D-ribosyl)imidazole <=> 1-(5-Phospho-D-ribosyl)-5-amino-4-imidazolecarboxylate. Reaction R07405.
Step 8: 1-(5-Phospho-D-ribosyl)-5-amino-4-imidazolecarboxylate <=> 1-(5'-Phosphoribosyl)-5-amino-4-(N-succinocarboxamide)-imidazole. Reaction R04591.
Step 9: 1-(5'-Phosphoribosyl)-5-amino-4-(N-succinocarboxamide)-imidazole <=> 1-(5'-Phosphoribosyl)-5-amino-4-imidazolecarboxamide. 1-(5'-Phosphoribosyl)-5-amino-4-(N-succinocarboxamide)-imidazole <=> Fumarate + 1-(5'-Phosphoribosyl)-5-amino-4-imidazolecarboxamide (R04559, EC 4.3.2.2). Catalysed by adenylosuccinate lyase: purB (Q9K23_17540).
Step 10: 1-(5'-Phosphoribosyl)-5-amino-4-imidazolecarboxamide => 1-(5'-Phosphoribosyl)-5-formamido-4-imidazolecarboxamide. 10-Formyltetrahydrofolate + 1-(5'-Phosphoribosyl)-5-amino-4-imidazolecarboxamide <=> Tetrahydrofolate + 1-(5'-Phosphoribosyl)-5-formamido-4-imidazolecarboxamide (R04560, EC 2.1.2.3). Catalysed by phosphoribosylaminoimidazolecarboxamide formyltransferase / IMP cyclohydrolase: purH (Q9K23_06535).
Step 11: 1-(5'-Phosphoribosyl)-5-formamido-4-imidazolecarboxamide <=> IMP. IMP + H2O <=> 1-(5'-Phosphoribosyl)-5-formamido-4-imidazolecarboxamide (R01127, EC 3.5.4.10). Catalysed by phosphoribosylaminoimidazolecarboxamide formyltransferase / IMP cyclohydrolase: purH.

Reaction sequence 2
Step 1: ADP => dADP. dADP + Thioredoxin disulfide + H2O <=> Thioredoxin + ADP (R02017, EC 1.17.4.1). Catalysed by ribonucleoside-diphosphate reductase alpha chain: nrdE (Q9K23_21420); ribonucleoside-diphosphate reductase beta chain: nrdF (Q9K23_21425).
Step 2: dADP <=> dATP. ATP + dADP <=> ADP + dATP (R01137, EC 2.7.4.6). Catalysed by nucleoside-diphosphate kinase: ndk (Q9K23_02865).
Step 3: New starting compound: GDP => dGDP. dGDP + Thioredoxin disulfide + H2O <=> GDP + Thioredoxin (R02019, EC 1.17.4.1). Catalysed by ribonucleoside-diphosphate reductase alpha chain: nrdE; ribonucleoside-diphosphate reductase beta chain: nrdF.
Step 4: dGDP <=> dGTP. ATP + dGDP <=> ADP + dGTP (R01857, EC 2.7.4.6). Catalysed by nucleoside-diphosphate kinase: ndk.
Step 5: New starting compound: CDP => dCDP. dCDP + Thioredoxin disulfide + H2O <=> Thioredoxin + CDP (R02024, EC 1.17.4.1). Catalysed by ribonucleoside-diphosphate reductase alpha chain: nrdE; ribonucleoside-diphosphate reductase beta chain: nrdF.
Step 6: dCDP => dCTP. ATP + dCDP <=> ADP + dCTP (R02326, EC 2.7.4.6). Catalysed by nucleoside-diphosphate kinase: ndk.
Step 7: New starting compound: UDP => dUDP. dUDP + Thioredoxin disulfide + H2O <=> Thioredoxin + UDP (R02018, EC 1.17.4.1). Catalysed by ribonucleoside-diphosphate reductase alpha chain: nrdE; ribonucleoside-diphosphate reductase beta chain: nrdF.
Step 8: dUDP => dUTP. ATP + dUDP <=> ADP + dUTP (R02331, EC 2.7.4.6). Catalysed by nucleoside-diphosphate kinase: ndk.

Reaction sequence 3 (genes listed for only part of it)
Step 1: IMP => N6-(1,2-Dicarboxyethyl)-AMP. Reaction R01135.
Step 2: N6-(1,2-Dicarboxyethyl)-AMP => AMP. N6-(1,2-Dicarboxyethyl)-AMP <=> Fumarate + AMP (R01083, EC 4.3.2.2). Catalysed by adenylosuccinate lyase: purB.
Step 3: AMP <=> ADP. Reaction R00127 or R00333.
Step 4: ADP <=> ATP. ATP + NDP <=> ADP + Nucleoside triphosphate (R00331, EC 2.7.4.6). Catalysed by nucleoside-diphosphate kinase: ndk.

Reaction sequence 4 (genes listed for only part of it)
Step 1: IMP => Xanthosine 5'-phosphate. IMP + NAD+ + H2O <=> Xanthosine 5'-phosphate + NADH + H+ (R01130, EC 1.1.1.205). Catalysed by IMP dehydrogenase: guaB (Q9K23_04815).
Step 2: Xanthosine 5'-phosphate => GMP. ATP + Xanthosine 5'-phosphate + Ammonia <=> AMP + Diphosphate + GMP (R01230, EC 6.3.5.2). Catalysed by GMP synthase (glutamine-hydrolysing): guaA (Q9K23_04785). Alternatively: ATP + Xanthosine 5'-phosphate + L-Glutamine + H2O <=> AMP + Diphosphate + GMP + L-Glutamate (R01231, EC 6.3.5.2). Catalysed by GMP synthase (glutamine-hydrolysing): guaA.
Step 3: GMP <=> GDP. Reaction R00332.
Step 4: GDP <=> GTP. ATP + GDP <=> ADP + GTP (R00330, EC 2.7.4.6). Catalysed by nucleoside-diphosphate kinase: ndk.

Further reactions
  (S)-Allantoin <=> Allantoate. (S)-Allantoin + H2O <=> Allantoate (R02425, EC 3.5.2.5). Catalysed by allantoinase: puuE (Q9K23_02600).
  Allantoate <=> Urea. Allantoate + H2O <=> (S)-Ureidoglycolate + Urea (R02422, EC 3.5.3.4). Catalysed by allantoicase: alc (Q9K23_16485).
  Hypoxanthine => IMP. IMP + Diphosphate <=> Hypoxanthine + 5-Phospho-alpha-D-ribose 1-diphosphate (R01132, EC 2.4.2.8). Catalysed by hypoxanthine phosphoribosyltransferase: hpt (Q9K23_16540).
  Xanthine => Xanthosine 5'-phosphate. Xanthosine 5'-phosphate + Diphosphate <=> Xanthine + 5-Phospho-alpha-D-ribose 1-diphosphate (R02142, EC 2.4.2.8). Catalysed by hypoxanthine phosphoribosyltransferase: hpt.
  GMP => IMP. IMP + Ammonia + NADP+ <=> GMP + NADPH + H+ (R01134, EC 1.7.1.7). Catalysed by GMP reductase: Q9K23_24690.
  Guanine => GMP. GMP + Diphosphate <=> Guanine + 5-Phospho-alpha-D-ribose 1-diphosphate (R01229, EC 2.4.2.8). Catalysed by hypoxanthine phosphoribosyltransferase: hpt.
  N6-Succino-2-amino-2'-deoxyadenylate => dZMP. N6-Succino-2-amino-2'-deoxyadenylate <=> dZMP + Fumarate (R12851, EC 4.3.2.2). Catalysed by adenylosuccinate lyase: purB.
  dZDP => dZTP. dZDP + ATP <=> dZTP + ADP (R12853, EC 2.7.4.6). Catalysed by nucleoside-diphosphate kinase: ndk.
  IDP <=> ITP. ATP + IDP <=> ADP + ITP (R00722, EC 2.7.4.6). Catalysed by nucleoside-diphosphate kinase: ndk.
  alpha-D-Ribose 1-phosphate <=> D-Ribose 5-phosphate (R01057, EC 5.4.2.2). Catalysed by phosphoglucomutase: pgm (Q9K23_20615).
  dIDP <=> dITP. ATP + dIDP <=> ADP + dITP (R03530, EC 2.7.4.6). Catalysed by nucleoside-diphosphate kinase: ndk.
  Sulfate => Adenylyl sulfate. ATP + Sulfate <=> Diphosphate + Adenylyl sulfate (R00529, EC 2.7.7.4). Catalysed by bifunctional enzyme CysN/CysC: cysC (Q9K23_05720), cysC (Q9K23_18060); sulfate adenylyltransferase subunit 2: cysD (Q9K23_05725), cysD (Q9K23_18055), cysD (Q9K23_22165).
  Adenylyl sulfate => 3'-Phosphoadenylyl sulfate. ATP + Adenylyl sulfate <=> ADP + 3'-Phosphoadenylyl sulfate (R00509, EC 2.7.1.25). Catalysed by bifunctional enzyme CysN/CysC: cysC.

This pathway is Purine metabolism - Gordonia sp. NB41Y.
KEGG pathway gon00230
Class: Metabolism > Nucleotide metabolism

Modules complete in this genome
  De novo purine biosynthesis, PRPP + glutamine => IMP (M00048)
  Adenine ribonucleotide biosynthesis, IMP => ADP,ATP (M00049)
  Deoxyribonucleotide biosynthesis, ADP/GDP/CDP/UDP => dATP/dGTP/dCTP/dUTP (M00053)
